KBase model GCF_001263175.1: Lipopolysaccharide Biosynthesis / Recycling
Organism: Vulgatibacter incomptus
10 reactions.
The model file names no subsystems; reactions are grouped by the subsystem or pathway that their identifiers have in BiGG, VMH, KEGG or MetaCyc, so a group may be only a fragment of its pathway.

1. LPS heptose kinase I (LPS core synthesis) (rxn08708_c0)
   ATP + heptosyl-heptosyl-kdo2-lipidA -> ADP + 4 H+ + phospho-heptosyl-heptosyl-kdo2-lipidA  (cytosol)

2. heptosyltransferase III (LPS core synthesis) (rxn08712_c0)
   ADP-L-glycero-D-manno-heptose + phospho-heptosyl-heptosyl-kdo2-lipidA -> ADP + heptosyl-phospho-heptosyl-heptosyl-kdo2-lipidA  (cytosol)

3. LPS heptose kinase II (LPS core synthesis) (rxn08709_c0)
   ATP + heptosyl-phospho-heptosyl-heptosyl-kdo2-lipidA -> ADP + H+ + phospho-heptosyl-phospho-heptosyl-heptosyl-kdo2-lipidA  (cytosol)

4. 3-deoxy-D-manno-octulosonic acid transferase III (LPS core biosynthesis) (rxn08954_c0)
   CMP-KDO + phospho-heptosyl-phospho-heptosyl-heptosyl-kdo2-lipidA -> CMP + H+ + kdo-phospho-heptosyl-phospho-heptosyl-heptosyl-kdo2-lipidA  (cytosol)

5. rhamnosyltransferase I (LPS core biosynthesis) (rxn09225_c0)
   4 H+ + dTDP-rhamnose + kdo-phospho-heptosyl-phospho-heptosyl-heptosyl-kdo2-lipidA -> dTDP + inner core oligosaccharide lipid A  (cytosol)

6. glucosyltransferase I (LPS core synthesis) (rxn08618_c0)
   UDP-glucose + inner core oligosaccharide lipid A -> UDP + 4 H+ + glucosyl-inner core oligosaccharide lipid A  (cytosol)

7. galactosyltransferase I (LPS core synthesis) (rxn08583_c0)
   UDP-glucose + glucosyl-inner core oligosaccharide lipid A -> UDP + galactosyl-glucosyl-inner core oligosaccharide lipid A  (cytosol)

8. glucosyltransferase II (LPS core synthesis) (rxn08619_c0)
   UDP-glucose + galactosyl-glucosyl-inner core oligosaccharide lipid A -> UDP + glucosyl-galactosyl-glucosyl-inner core oligosaccharide lipid A  (cytosol)

9. glucosyltransferase III (LPS core synthesis) (rxn08620_c0)
   UDP-glucose + glucosyl-galactosyl-glucosyl-inner core oligosaccharide lipid A -> UDP + glucosyl-glucosyl-galactosyl-glucosyl-inner core oligosaccharide lipid A  (cytosol)

10. heptosyltransferase IV (LPS core synthesis) (rxn08713_c0)
   ADP-L-glycero-D-manno-heptose + glucosyl-glucosyl-galactosyl-glucosyl-inner core oligosaccharide lipid A -> ADP + core oligosaccharide lipid A  (cytosol)